PmegMOA_fromBsubt (HSalasPedr/TFM_HugoSalas): Arginine and proline metabolism
Organism: Bacillus subtilis subsp. subtilis str. 168
18 reactions and 18 genes.
The model file names no subsystems; reactions are grouped by the subsystem or pathway that their identifiers have in BiGG, VMH, KEGG or MetaCyc, so a group may be only a fragment of its pathway.

1. Aminobutyraldehyde dehydrogenase, EC 1.2.1.-, 1.2.1.19, 1.2.1.3
   4-Aminobutanal + H2O + NAD+ -> 4-Aminobutanoate + 2 H+ + NADH  (cytosol)
   Genes: gbsA [BSU_31060]

2. 4-aminobutyrate transaminase, EC 2.6.1.19
   4-Aminobutanoate + 2-Oxoglutarate <-> L-Glutamate + Succinic semialdehyde  (cytosol)
   Genes: gabT [BSU_03900]

3. N-acetylglutamate synthase, EC 2.3.1.1
   Acetyl-CoA + L-Glutamate -> N-Acetyl-L-glutamate + CoA + H+  (cytosol)
   Genes: argJ [BSU_11200]

4. Acetylornithine transaminase, EC 2.6.1.11
   N2-Acetyl-L-ornithine + 2-Oxoglutarate <-> N-Acetyl-L-glutamate 5-semialdehyde + L-Glutamate  (cytosol)
   Genes: argD [BSU_11220]

5. Glutamate 5-kinase, EC 2.7.2.11
   ATP + L-Glutamate -> ADP + L-Glutamate 5-phosphate  (cytosol)
   Genes: proJ [BSU_18470]

6. Adenosylmethionine decarboxylase, EC 4.1.1.50
   S-Adenosyl-L-methionine + H+ <-> S-Adenosylmethioninamine + CO2  (cytosol)
   Genes: speD [BSU_29010]

7. Spermidine synthase, EC 2.5.1.16
   S-Adenosylmethioninamine + Putrescine -> 5-Methylthioadenosine + H+ + Spermidine  (cytosol)
   Genes: speE [BSU_37500]

8. Methylthioadenosine nucleosidase, EC 3.2.2.16, 3.2.2.9
   5-Methylthioadenosine + H2O -> 5-Methylthio-D-ribose + Adenine  (cytosol)
   Genes: mtnN [BSU_27270]

9. Argininosuccinate synthase, EC 6.3.4.5
   L-Aspartate + ATP + L-Citrulline <-> AMP + N(omega)-(L-Arginino)succinate + H+ + Diphosphate  (cytosol)
   Genes: argG [BSU_29450]

10. Argininosuccinate lyase, EC 4.3.2.1
   N(omega)-(L-Arginino)succinate <-> L-Arginine + Fumarate  (cytosol)
   Genes: argH [BSU_29440]

11. Arginine decarboxylase, EC 4.1.1.19
   L-Arginine + H+ -> Agmatine + CO2  (cytosol)
   Genes: speA [BSU_14630]

12. Agmatinase, EC 3.5.3.11
   Agmatine + H2O -> Putrescine + Urea  (cytosol)
   Genes: speB [BSU_37490]

13. Carbamoyl-phosphate synthase (glutamine-hydrolysing), EC 6.3.5.5
   2 ATP + L-Glutamine + H2O + Bicarbonate -> 2 ADP + Carbamoyl phosphate + L-Glutamate + 2 H+ + Phosphate  (cytosol)
   Genes: pyrAA [BSU_15510] and pyrAB [BSU_15520]

14. L-glutamate 5-semialdehyde dehydratase (spontaneous)
   L-Glutamate 5-semialdehyde <-> 1-Pyrroline-5-carboxylate + H2O + H+  (cytosol)

15. 1-pyrroline-5-carboxylate dehydrogenase, EC 1.2.1.88, 1.5.1.12
   1-Pyrroline-5-carboxylate + 2 H2O + NAD+ -> L-Glutamate + H+ + NADH  (cytosol)
   Genes: rocA [BSU_37780]

16. Pyrroline-5-carboxylate reductase, EC 1.5.1.2
   1-Pyrroline-5-carboxylate + 2 H+ + NADPH -> NADP+ + L-Proline  (cytosol)
   Genes: proH [BSU_18480]

17. 5-methylthioribose-1-phosphate isomerase, EC 5.3.1.23
   5-Methylthio-5-deoxy-D-ribose 1-phosphate <-> 5-Methylthio-5-deoxy-D-ribulose 1-phosphate  (cytosol)
   Genes: mtnA [BSU_13550]

18. 5-Methylthio-5-deoxy-D-ribulose 1-phosphate dehydratase, EC 4.2.1.109
   5-Methylthio-5-deoxy-D-ribulose 1-phosphate -> 2,3-diketo-5-methylthio-1-phosphopentane + H2O  (cytosol)
   Genes: araD [BSU_28780]

Genes: gabT, gbsA, argJ, argD, speD, speA, argH, argG, speB, pyrAA, pyrAB, proJ, mtnN, mtnA, araD, rocA, speE, proH